Model Exported from COBRA Toolbox (pwendering/COMMIT), a genome-scale metabolic model of an organism or community that the file does not name: subsystems with one or two reactions
The model file names no subsystems; reactions are grouped by the subsystem or pathway that their identifiers have in BiGG, VMH, KEGG or MetaCyc, so a group may be only a fragment of its pathway.

glycerol-3-phosphate to cytochrome bo oxidase electron transfer
- Ubiquinone-8 + Glycerol 3-phosphate → Ubiquinol-8 + Dihydroxyacetone phosphate in the cytosol. glycerol-3-phosphate dehydrogenase (ubiquinone-8), encoded by Soil809|Soil809.peg.1413.

lupulone and humulone biosynthesis
- CoA + ATP + 3-Methylbutanoic acid → Diphosphate + AMP + Isovaleryl-CoA in the cytosol. RXN-18446_c, encoded by Soil809|Soil809.peg.610.

hydrogen sulfide biosynthesis II (mammalian)
- H2O + L-Cysteine → L-Serine + Hydrogen sulfide in the cytosol. L-Serine hydro-lyase (adding homocysteine), encoded by Soil809|Soil809.peg.1270.

superpathway of allantoin degradation in yeast
- Allophanate + H2O → H+ + 2 carbamate in the cytosol. RXN-20065_c, encoded by Soil809|Soil809.peg.620.

Pyruvate metabolism
- L-Lactate + O2 → CO2 + H2O + Acetate in the cytosol. (S)-Lactate:oxygen 2-oxidoreductase(decarboxylating), encoded by Soil809|Soil809.peg.857.

Butanoate metabolism
- CoA + ATP + butanoate → Diphosphate + AMP + Butanoyl-CoA in the cytosol. Butanoate:CoA ligase (AMP-forming), encoded by Soil809|Soil809.peg.610.

ectoine degradation
- H2O + L-Aspartate 4-semialdehyde + NAD+ → 2 H+ + NADH + L-Aspartate in the cytosol. L-Aspartate-4-semialdehyde:NAD+ oxidoreductase, encoded by Soil809|Soil809.peg.195.